A KEGG organism pathway
Organism: Keratinibaculum paraultunense (Prokaryotes > Bacteria > other Bacillota > Keratinibaculum)
The steps and any description are KEGG's general ones. This genome's genes are matched to them by orthology.

## Reaction sequence 1
1. alpha-D-Glucose => alpha-D-Glucose 6-phosphate. ATP + alpha-D-Glucose <=> ADP + alpha-D-Glucose 6-phosphate (R01786, EC 2.7.1.2). Catalysed by glucokinase: JL105_07255.
2. alpha-D-Glucose 6-phosphate <=> D-Fructose 6-phosphate (R13199, EC 5.3.1.9). Catalysed by glucose-6-phosphate isomerase: JL105_09975.
3. D-Fructose 6-phosphate => D-Fructose 1,6-bisphosphate. ATP + D-Fructose 6-phosphate <=> ADP + D-Fructose 1,6-bisphosphate (R00756, EC 2.7.1.11). Catalysed by 6-phosphofructokinase 1: pfkA (JL105_07820).
4. D-Fructose 1,6-bisphosphate <=> Glycerone phosphate + D-Glyceraldehyde 3-phosphate (R01068, EC 4.1.2.13). Catalysed by fructose-bisphosphate aldolase, class II: JL105_08385.
5. Glycerone phosphate <=> D-Glyceraldehyde 3-phosphate. D-Glyceraldehyde 3-phosphate <=> Glycerone phosphate (R01015, EC 5.3.1.1). Catalysed by triosephosphate isomerase (TIM): JL105_02775.
6. D-Glyceraldehyde 3-phosphate <=> 3-Phospho-D-glyceroyl phosphate. D-Glyceraldehyde 3-phosphate + Orthophosphate + NAD+ <=> 3-Phospho-D-glyceroyl phosphate + NADH + H+ (R01061, EC 1.2.1.12). Catalysed by glyceraldehyde 3-phosphate dehydrogenase (phosphorylating): gap (JL105_02765).
7. 3-Phospho-D-glyceroyl phosphate <=> 3-Phospho-D-glycerate. ATP + 3-Phospho-D-glycerate <=> ADP + 3-Phospho-D-glyceroyl phosphate (R01512, EC 2.7.2.3). Catalysed by phosphoglycerate kinase: JL105_02770.
8. 3-Phospho-D-glycerate <=> 2-Phospho-D-glycerate. 2-Phospho-D-glycerate <=> 3-Phospho-D-glycerate (R01518, EC 5.4.2.12). Catalysed by 2,3-bisphosphoglycerate-independent phosphoglycerate mutase: JL105_02780.
9. 2-Phospho-D-glycerate <=> Phosphoenolpyruvate. 2-Phospho-D-glycerate <=> Phosphoenolpyruvate + H2O (R00658, EC 4.2.1.11). Catalysed by enolase 1/2/3: eno (JL105_02785).
10. Phosphoenolpyruvate => Pyruvate. ATP + Pyruvate <=> ADP + Phosphoenolpyruvate (R00200, EC 2.7.1.40). Catalysed by pyruvate kinase: pyk (JL105_07815).

## Reaction sequence 2
1. D-Fructose 6-phosphate + D-Glyceraldehyde 3-phosphate <=> D-Erythrose 4-phosphate + D-Xylulose 5-phosphate (R01067, EC 2.2.1.1). Catalysed by transketolase: JL105_01505, JL105_01510.
2. D-Erythrose 4-phosphate + D-Fructose 6-phosphate <=> Sedoheptulose 7-phosphate + D-Glyceraldehyde 3-phosphate. Sedoheptulose 7-phosphate + D-Glyceraldehyde 3-phosphate <=> D-Erythrose 4-phosphate + D-Fructose 6-phosphate (R08575, EC 2.2.1.2). Catalysed by transaldolase: fsa (JL105_08380).
3. Sedoheptulose 7-phosphate + D-Glyceraldehyde 3-phosphate <=> D-Ribose 5-phosphate + D-Xylulose 5-phosphate (R01641, EC 2.2.1.1). Catalysed by transketolase: JL105_01505, JL105_01510.
4. D-Xylulose 5-phosphate <=> D-Ribulose 5-phosphate. D-Ribulose 5-phosphate <=> D-Xylulose 5-phosphate (R01529, EC 5.1.3.1). Catalysed by ribulose-phosphate 3-epimerase: JL105_05670.
5. D-Ribulose 5-phosphate <=> D-Ribose 5-phosphate. D-Ribose 5-phosphate <=> D-Ribulose 5-phosphate (R01056, EC 5.3.1.6). Catalysed by ribose 5-phosphate isomerase B: rpiB (JL105_08315).

## Reaction sequence 3
1. Glycine + Lipoylprotein <=> [Protein]-S8-aminomethyldihydrolipoyllysine + CO2 (R03425, EC 1.4.4.2). Catalysed by glycine cleavage system P protein (glycine dehydrogenase) subunit 1: gcvPA (JL105_09315); glycine cleavage system P protein (glycine dehydrogenase) subunit 2: gcvPB (JL105_09310).
2. [Protein]-S8-aminomethyldihydrolipoyllysine + Tetrahydrofolate <=> Dihydrolipoylprotein + 5,10-Methylenetetrahydrofolate + Ammonia (R04125, EC 2.1.2.10). Catalysed by glycine cleavage system T protein (aminomethyltransferase): gcvT (JL105_09325).
3. Dihydrolipoylprotein => Lipoylprotein. Dihydrolipoylprotein + NAD+ <=> Lipoylprotein + NADH + H+ (R03815, EC 1.8.1.4). Catalysed by dihydrolipoyl dehydrogenase: lpdA (JL105_09305).
4. From the substrate of step 2: Glycine + Tetrahydrofolate => Ammonia + 5,10-Methylenetetrahydrofolate. Glycine + Tetrahydrofolate + NAD+ <=> 5,10-Methylenetetrahydrofolate + Ammonia + CO2 + NADH + H+ (R01221, EC 1.4.1.27). Catalysed by glycine cleavage system P protein (glycine dehydrogenase) subunit 1: gcvPA; glycine cleavage system P protein (glycine dehydrogenase) subunit 2: gcvPB; dihydrolipoyl dehydrogenase: lpdA; glycine cleavage system T protein (aminomethyltransferase): gcvT; glycine cleavage system H protein: gcvH (JL105_09320).

## Reaction sequence 4 (genes listed for only part of it)
1. Pyruvate + Thiamin diphosphate => 2-(alpha-Hydroxyethyl)thiamine diphosphate. Reaction R00014. No gene is listed for this step.
2. 2-(alpha-Hydroxyethyl)thiamine diphosphate + Enzyme N6-(lipoyl)lysine => [Dihydrolipoyllysine-residue acetyltransferase] S-acetyldihydrolipoyllysine + Thiamin diphosphate. Reaction R03270. No gene is listed for this step.
3. [Dihydrolipoyllysine-residue acetyltransferase] S-acetyldihydrolipoyllysine => Acetyl-CoA + Enzyme N6-(dihydrolipoyl)lysine. Reaction R02569. No gene is listed for this step.
Alternative to steps 1-3: Pyruvate => Acetyl-CoA. Pyruvate + CoA + NAD+ <=> Acetyl-CoA + CO2 + NADH + H+ (R00209, EC 1.2.1.104). Catalysed by dihydrolipoyl dehydrogenase: lpdA. Alternatively: 2 Reduced ferredoxin + Acetyl-CoA + CO2 + 2 H+ <=> 2 Oxidized ferredoxin + Pyruvate + CoA (R01196, EC 1.2.7.1, 1.2.7.11). Catalysed by 2-oxoglutarate/2-oxoacid ferredoxin oxidoreductase subunit alpha: JL105_04945, JL105_09120; 2-oxoglutarate/2-oxoacid ferredoxin oxidoreductase subunit beta: JL105_04950, JL105_09115; pyruvate-ferredoxin/flavodoxin oxidoreductase: nifJ (JL105_07910). Alternatively: Pyruvate + CoA + Oxidized flavodoxin <=> Acetyl-CoA + CO2 + Reduced flavodoxin (R10866, EC 1.2.8.1). Catalysed by pyruvate-ferredoxin/flavodoxin oxidoreductase: nifJ.
4. Enzyme N6-(dihydrolipoyl)lysine => Enzyme N6-(lipoyl)lysine. Enzyme N6-(dihydrolipoyl)lysine + NAD+ <=> Enzyme N6-(lipoyl)lysine + NADH + H+ (R07618, EC 1.8.1.4). Catalysed by dihydrolipoyl dehydrogenase: lpdA.

## Reaction sequence 5
1. L-Serine => O-Acetyl-L-serine. L-Serine + Acetyl-CoA <=> O-Acetyl-L-serine + CoA (R00586, EC 2.3.1.30). Catalysed by serine O-acetyltransferase: cysE (JL105_03150).
2. O-Acetyl-L-serine + Hydrogen sulfide => L-Cysteine. O-Acetyl-L-serine + Hydrogen sulfide <=> L-Cysteine + Acetate (R00897, EC 2.5.1.47). Catalysed by cysteine synthase: cysK (JL105_03145).

## Reaction sequence 6
1. Acetyl-CoA <=> Acetyl phosphate. Acetyl-CoA + Orthophosphate <=> CoA + Acetyl phosphate (R00230, EC 2.3.1.8). Catalysed by putative phosphotransacetylase: JL105_04260.
2. Acetyl phosphate <=> Acetate. ATP + Acetate <=> ADP + Acetyl phosphate (R00315, EC 2.7.2.1). Catalysed by acetate kinase: JL105_05595.

## Reaction sequence 7 (genes listed for only part of it)
1. CO2 + D-Ribulose 1,5-bisphosphate => 3-Phospho-D-glycerate. Reaction R00024. No gene is listed for this step.
2. 3-Phospho-D-glycerate <=> 3-Phospho-D-glyceroyl phosphate. Reaction R01512 (JL105_02770), as in step 7 of reaction sequence 1.
3. 3-Phospho-D-glyceroyl phosphate <=> D-Glyceraldehyde 3-phosphate. Reaction R01061 (gap), as in step 6 of reaction sequence 1.
4. D-Glyceraldehyde 3-phosphate <=> Glycerone phosphate. Reaction R01015 (JL105_02775), as in step 5 of reaction sequence 1.
5. D-Glyceraldehyde 3-phosphate + Glycerone phosphate <=> D-Fructose 1,6-bisphosphate. Reaction R01068 (JL105_08385), as in step 4 of reaction sequence 1.
6. D-Fructose 1,6-bisphosphate => D-Fructose 6-phosphate. D-Fructose 1,6-bisphosphate + H2O <=> D-Fructose 6-phosphate + Orthophosphate (R00762, EC 3.1.3.11). Catalysed by fructose-1,6-bisphosphatase II: glpX (JL105_08370), glpX (JL105_08375).
7. D-Fructose 6-phosphate + D-Glyceraldehyde 3-phosphate <=> D-Erythrose 4-phosphate + D-Xylulose 5-phosphate. Reaction R01067 (JL105_01505, JL105_01510), as in step 1 of reaction sequence 2.
8. D-Erythrose 4-phosphate + Glycerone phosphate => Sedoheptulose 1,7-bisphosphate. Sedoheptulose 1,7-bisphosphate <=> Glycerone phosphate + D-Erythrose 4-phosphate (R01829, EC 4.1.2.13). Catalysed by fructose-bisphosphate aldolase, class II: JL105_08385.
9. From the product of step 7: D-Erythrose 4-phosphate + D-Fructose 6-phosphate <=> Sedoheptulose 7-phosphate + D-Glyceraldehyde 3-phosphate. Reaction R08575 (fsa), as in step 2 of reaction sequence 2.
10. From the product of step 8: Sedoheptulose 1,7-bisphosphate => Sedoheptulose 7-phosphate. Reaction R01845. No gene is listed for this step.
11. Sedoheptulose 7-phosphate + D-Glyceraldehyde 3-phosphate <=> D-Ribose 5-phosphate + D-Xylulose 5-phosphate. Reaction R01641 (JL105_01505, JL105_01510), as in step 3 of reaction sequence 2.
12. D-Ribose 5-phosphate <=> D-Ribulose 5-phosphate. Reaction R01056 (rpiB), as in step 5 of reaction sequence 2.
13. From the product of step 11: D-Xylulose 5-phosphate <=> D-Ribulose 5-phosphate. Reaction R01529 (JL105_05670), as in step 4 of reaction sequence 2.
14. D-Ribulose 5-phosphate => D-Ribulose 1,5-bisphosphate. Reaction R01523. No gene is listed for this step.

## Reaction sequence 8 (genes listed for only part of it)
1. CO2 <=> CO. Reaction R07157. No gene is listed for this step.
2. From the substrate of step 1: CO2 => Formate. Formate + NADP+ <=> CO2 + NADPH + H+ (R00134, EC 1.17.1.10). Catalysed by formate dehydrogenase (NADP+) alpha subunit: fdhF (JL105_10655).
3. Formate + Tetrahydrofolate => 10-Formyltetrahydrofolate. Tetrahydrofolate + Formate + ATP <=> ADP + Orthophosphate + 10-Formyltetrahydrofolate (R00943, EC 6.3.4.3). Catalysed by formate--tetrahydrofolate ligase: JL105_02165.
4. 10-Formyltetrahydrofolate => 5,10-Methenyltetrahydrofolate. 5,10-Methenyltetrahydrofolate + H2O <=> 10-Formyltetrahydrofolate + H+ (R01655, EC 3.5.4.9). Catalysed by methylenetetrahydrofolate dehydrogenase (NADP+) / methenyltetrahydrofolate cyclohydrolase: JL105_04135; methenyltetrahydrofolate cyclohydrolase: JL105_11300.
5. 5,10-Methenyltetrahydrofolate => 5,10-Methylenetetrahydrofolate. 5,10-Methylenetetrahydrofolate + NADP+ <=> 5,10-Methenyltetrahydrofolate + NADPH (R01220, EC 1.5.1.5). Catalysed by methylenetetrahydrofolate dehydrogenase (NADP+) / methenyltetrahydrofolate cyclohydrolase: JL105_04135.
6. 5,10-Methylenetetrahydrofolate => 5-Methyltetrahydrofolate. 5-Methyltetrahydrofolate + NAD+ <=> 5,10-Methylenetetrahydrofolate + NADH + H+ (R07168, EC 1.5.1.54). Catalysed by methylenetetrahydrofolate reductase (NADH): metF (JL105_06545).
7. CO + 5-Methyltetrahydrofolate => Tetrahydrofolate + Acetyl-CoA. Reaction R02289 then R08433 or R10243. No gene is listed for this step.

## Reaction sequence 9 (genes listed for only part of it)
1. Propanoyl-CoA => (S)-Methylmalonyl-CoA. Reaction R01859. No gene is listed for this step.
2. (S)-Methylmalonyl-CoA => (R)-Methylmalonyl-CoA. (R)-Methylmalonyl-CoA <=> (S)-Methylmalonyl-CoA (R02765, EC 5.1.99.1). Catalysed by methylmalonyl-CoA/ethylmalonyl-CoA epimerase: mce (JL105_09830).
3. (R)-Methylmalonyl-CoA <=> Succinyl-CoA (R00833, EC 5.4.99.2). Catalysed by methylmalonyl-CoA mutase, N-terminal domain: JL105_09845; methylmalonyl-CoA mutase, C-terminal domain: JL105_09840.

## Further reactions
Crotonoyl-CoA <=> (S)-3-Hydroxybutanoyl-CoA. (S)-3-Hydroxybutanoyl-CoA <=> Crotonoyl-CoA + H2O (R03026, EC 4.2.1.150). Catalysed by short-chain-enoyl-CoA hydratase: JL105_09970.
Acetoacetyl-CoA <=> Acetyl-CoA. 2 Acetyl-CoA <=> CoA + Acetoacetyl-CoA (R00238, EC 2.3.1.9). Catalysed by acetyl-CoA C-acetyltransferase: JL105_10385.
Pyruvate => Phosphoenolpyruvate. ATP + Pyruvate + H2O <=> AMP + Phosphoenolpyruvate + Orthophosphate (R00199, EC 2.7.9.2). Catalysed by pyruvate, water dikinase: ppsA (JL105_06660).
(2S)-Ethylmalonyl-CoA <=> (2R)-Ethylmalonyl-CoA (R09979, EC 5.1.99.1). Catalysed by methylmalonyl-CoA/ethylmalonyl-CoA epimerase: mce.
Pyruvate => Oxaloacetate. ATP + Pyruvate + HCO3- <=> ADP + Orthophosphate + Oxaloacetate (R00344, EC 6.4.1.1). Catalysed by pyruvate carboxylase: JL105_06430.
Succinyl-CoA <=> 2-Oxoglutarate. 2 Reduced ferredoxin + Succinyl-CoA + CO2 + 2 H+ <=> 2 Oxidized ferredoxin + 2-Oxoglutarate + CoA (R01197, EC 1.2.7.11, 1.2.7.3). Catalysed by 2-oxoglutarate/2-oxoacid ferredoxin oxidoreductase subunit alpha: JL105_04945, JL105_09120; 2-oxoglutarate/2-oxoacid ferredoxin oxidoreductase subunit beta: JL105_04950, JL105_09115; 2-oxoglutarate ferredoxin oxidoreductase subunit delta: JL105_04940, JL105_09125; 2-oxoglutarate ferredoxin oxidoreductase subunit gamma: JL105_04955, JL105_09110.
Glycine => L-Serine. 5,10-Methylenetetrahydrofolate + Glycine + H2O <=> Tetrahydrofolate + L-Serine (R00945, EC 2.1.2.1). Catalysed by glycine hydroxymethyltransferase: JL105_05835.
Propanoyl-CoA => Propenoyl-CoA. Electron-transferring flavoprotein + Propanoyl-CoA <=> Reduced electron-transferring flavoprotein + Propenoyl-CoA (R04432, EC 1.3.8.1). Catalysed by butyryl-CoA dehydrogenase: JL105_01865.
O-Phospho-L-serine => L-Serine. O-Phospho-L-serine + H2O <=> L-Serine + Orthophosphate (R00582, EC 3.1.3.3). Catalysed by phosphoserine phosphatase: JL105_04965.
D-Ribose 5-phosphate <=> 5-Phospho-alpha-D-ribose 1-diphosphate. ATP + D-Ribose 5-phosphate <=> AMP + 5-Phospho-alpha-D-ribose 1-diphosphate (R01049, EC 2.7.6.1). Catalysed by ribose-phosphate pyrophosphokinase: JL105_09940.
Butanoyl-CoA => Crotonoyl-CoA. Butanoyl-CoA + FAD <=> FADH2 + Crotonoyl-CoA (R01175, EC 1.3.8.1). Catalysed by butyryl-CoA dehydrogenase: JL105_01865.
(S)-3-Hydroxybutanoyl-CoA <=> Acetoacetyl-CoA. (S)-3-Hydroxybutanoyl-CoA + NADP+ <=> Acetoacetyl-CoA + NADPH + H+ (R01976, EC 1.1.1.157). Catalysed by 3-hydroxybutyryl-CoA dehydrogenase: JL105_09965.
2-Oxoglutarate => Succinyl-CoA. 2-Oxoglutarate + CoA + NAD+ <=> Succinyl-CoA + CO2 + NADH + H+ (R08549, EC 1.2.1.105). Catalysed by dihydrolipoyl dehydrogenase: lpdA.
alpha-D-Glucose 6-phosphate <=> beta-D-Fructose 6-phosphate (R02740, EC 5.3.1.9). Catalysed by glucose-6-phosphate isomerase: JL105_09975.
L-Serine => Ammonia + Pyruvate. L-Serine <=> Pyruvate + Ammonia (R00220, EC 4.3.1.17). Catalysed by L-serine dehydratase: sdaAB (JL105_06250), sdaAA (JL105_06255).
Ammonia => Carbamoyl phosphate. ATP + Ammonia + HCO3- <=> ADP + Carbamoyl phosphate + H2O (R00150, EC 2.7.2.2). Catalysed by carbamate kinase: arcC (JL105_04120).
Formamide => Formate + Ammonia. Formamide + H2O <=> Formate + Ammonia (R00524, EC 3.5.1.49). Catalysed by formamidase: JL105_08880.

Name of this pathway: Carbon metabolism - Keratinibaculum paraultunense
KEGG pathway kpar01200
Class: Pathway map

## Modules complete in this genome
Cysteine biosynthesis, serine => cysteine (M00021)
Glycolysis, core module involving three-carbon compounds (M00002)
PRPP biosynthesis, ribose-5P => PRPP (M00005)
Glycolysis (Embden-Meyerhof pathway), glucose => pyruvate (M00001)
Pentose phosphate pathway, non-oxidative phase, fructose-6P => ribose-5P (M00007)
Glycine cleavage system (M00621)
Phosphate acetyltransferase-acetate kinase pathway, acetyl-CoA => acetate (M00579)
Pyruvate oxidation, pyruvate => acetyl-CoA (M00307)
